Path2Models BMID000000141009: Phenylalanine metabolism
Organism: Thermovirga lienii (strain ATCC BAA-1197 / DSM 17291 / Cas60314)
14 reactions and 14 genes.
The model assigns no subsystems; reactions are grouped by the KEGG pathway of their KEGG reaction, so a group may be only a fragment of its pathway. Arrows are two-way because the pipeline did not curate directions.

reaction | equation | compartment | EC | gene rule | PMID
L-Phenylalanine:2-oxoglutarate aminotransferase | 2-oxoglutarate + L-phenylalanine <-> keto-phenylpyruvate + L-glutamate | intracellular | 2.6.1.1, 2.6.1.24, 2.6.1.42, 2.6.1.5, 2.6.1.57, 2.6.1.58, 2.6.1.60, 2.6.1.7, 2.6.1.9 | Tlie_0286 or Tlie_0837 or Tlie_1054 or Tlie_1793 or Tlie_1179 | -
L-phenylalanine:NAD+ oxidoreductase (deaminating) | H2O + NAD(+) + L-phenylalanine <-> H(+) + NADH(2-) + NH4(+) + keto-phenylpyruvate | intracellular | 1.4.1.20, 1.4.1.9 | Tlie_0286 or Tlie_0837 or Tlie_1054 or Tlie_1179 or Tlie_1793 | -
acetaldehyde:NAD+ oxidoreductase (CoA-acetylating) | H(+) + NADH(2-) + acetyl-CoA(4-) <-> CoA + acetaldehyde + NAD(+) | intracellular | 1.2.1.10 | MetaCyc_GH7T_209_MONOMER | -
4-hydroxy-2-oxopentanoate pyruvate-lyase (acetaldehyde-forming) | pyruvate + acetaldehyde <-> 4-hydroxy-2-oxopentanoate | intracellular | 4.1.3.39 | MetaCyc_GH7T_293_MONOMER | -
Phenylethylalcohol:NAD+ oxidoreductase | H(+) + NADH(2-) + phenylacetaldehyde <-> 2-phenylethanol + NAD(+) | intracellular | 1.1.1.1, 1.1.1.90 | MetaCyc_GH7T_160_MONOMER | -
(S)-3-hydroxyacyl-CoA:NAD+ oxidoreductase | H(+) + NADH(2-) + 3-oxoadipyl-CoA(5-) <-> 3-hydroxyadipyl-CoA + NAD(+) | intracellular | 1.1.1.157, 1.1.1.35 | - | -
L-Phenylalanine:oxygen oxidoreductase (deaminating) | H2O + dioxygen + L-phenylalanine <-> NH4(+) + keto-phenylpyruvate + hydrogen peroxide | intracellular | 1.4.3.2 | Tlie_0286 or Tlie_0837 or Tlie_1054 or Tlie_1179 or Tlie_1793 | -
L-phenylalanine:pyruvate aminotransferase | pyruvate + L-phenylalanine <-> keto-phenylpyruvate + L-alanine zwitterion | intracellular | 2.6.1.58 | Tlie_0286 or Tlie_0837 or Tlie_1054 or Tlie_1179 or Tlie_1793 | -
N-Benzoylglycine amidohydrolase | benzoate + glycine <-> N-benzoylglycine + H2O | intracellular | 3.5.1.32 | Tlie_0823 | -
2-oxepin-2(3H)-ylideneacetyl-CoA hydrolyase | H2O + oxepin-CoA <-> 3-oxo-5,6-dehydrosuberyl-CoA semialdehyde | intracellular | 3.7.1.16 | - | -
3-oxo-5,6-dehydrosuberyl-CoA semialdehyde:NADP+ oxidoreductase | H2O + 3-oxo-5,6-dehydrosuberyl-CoA semialdehyde + NADP(+) <-> 2 H(+) + 3-oxo-5,6-dehydrosuberyl-CoA + NADPH | intracellular | 1.17.1.7 | - | -
2-(1,2-epoxy-1,2-dihydrophenyl)acetyl-CoA isomerase | oxepin-CoA <-> 2-(1,2-epoxy-1,2-dihydrophenyl)acetyl-CoA | intracellular | 5.3.3.18 | MetaCyc_GH7T_375_MONOMER | -
phenylacetyl-CoA:oxygen oxidoreductase (1,2-epoxidizing) | H2O + 2-(1,2-epoxy-1,2-dihydrophenyl)acetyl-CoA + NADP(+) <-> H(+) + dioxygen + phenylacetyl-CoA(4-) + NADPH | intracellular | 1.14.13.149 | - | -
Phenylacetate:CoA ligase | diphosphate(3-) + AMP + phenylacetyl-CoA(4-) <-> CoA + ATP + phenylacetate | intracellular | 6.2.1.-, 6.2.1.30 | Tlie_0298 or Tlie_0381 or MetaCyc_GH7T_298_MONOMER or MetaCyc_GH7T_381_MONOMER | -